One subsystem of mbry_add_from_modelseed_4 (xinlia/BuildGEM), a genome-scale metabolic model of Methylocystis bryophila: 14 reactions.
The model file names no subsystems; reactions are grouped by the subsystem or pathway that their identifiers have in BiGG, VMH, KEGG or MetaCyc, so a group may be only a fragment of its pathway.

1. butanoyl-CoA:acetyl-CoA C-butanoyltransferase, EC 2.3.1.16, 2.3.1.9
   Butyryl-CoA + Acetyl-CoA ⇌ 3-Oxohexanoyl-CoA + CoA  (cytosol)

2. (S)-Hydroxyhexanoyl-CoA:NAD+ oxidoreductase, EC 1.1.1.211, 1.1.1.35
   (S)-Hydroxyhexanoyl-CoA + NAD ⇌ NADH + H+ + 3-Oxohexanoyl-CoA  (cytosol)

3. (S)-Hydroxyhexanoyl-CoA hydro-lyase, EC 4.2.1.-, 4.2.1.17, 4.2.1.74
   (S)-Hydroxyhexanoyl-CoA ⇌ (2E)-Hexenoyl-CoA + H2O  (cytosol)

4. (S)-Hydroxyoctanoyl-CoA:NAD+ oxidoreductase, EC 1.1.1.211, 1.1.1.35
   (S)-Hydroxyoctanoyl-CoA + NAD ⇌ 3-Oxooctanoyl-CoA + NADH + H+  (cytosol)

5. (S)-Hydroxyoctanoyl-CoA hydro-lyase, EC 4.2.1.17, 4.2.1.74
   (S)-Hydroxyoctanoyl-CoA ⇌ (2E)-Octenoyl-CoA + H2O  (cytosol)

6. (S)-Hydroxydecanoyl-CoA:NAD+ oxidoreductase, EC 1.1.1.211, 1.1.1.35
   (S)-Hydroxydecanoyl-CoA + NAD ⇌ 3-Oxodecanoyl-CoA + NADH + H+  (cytosol)

7. (S)-Hydroxydecanoyl-CoA hydro-lyase, EC 4.2.1.17, 4.2.1.74
   (S)-Hydroxydecanoyl-CoA ⇌ (2E)-Decenoyl-CoA + H2O  (cytosol)

8. (S)-3-Hydroxydodecanoyl-CoA:NAD+ oxidoreductase, EC 1.1.1.211, 1.1.1.35
   (S)-3-Hydroxydodecanoyl-CoA + NAD ⇌ 3-Oxododecanoyl-CoA + NADH + H+  (cytosol)

9. (S)-3-Hydroxydodecanoyl-CoA hydro-lyase, EC 4.2.1.17, 4.2.1.74
   (S)-3-Hydroxydodecanoyl-CoA ⇌ (2E)-Dodecenoyl-CoA + H2O  (cytosol)

10. (S)-3-Hydroxytetradecanoyl-CoA hydro-lyase, EC 4.2.1.17, 4.2.1.74
   (S)-3-Hydroxytetradecanoyl-CoA ⇌ (2E)-Tetradecenoyl-CoA + H2O  (cytosol)

11. (S)-3-Hydroxytetradecanoyl-CoA:NAD+ oxidoreductase, EC 1.1.1.211, 1.1.1.35
   NAD + (S)-3-Hydroxytetradecanoyl-CoA ⇌ 3-Oxotetradecanoyl-CoA + NADH + H+  (cytosol)

12. (S)-3-Hydroxyhexadecanoyl-CoA:NAD+ oxidoreductase, EC 1.1.1.211, 1.1.1.35
   (S)-3-Hydroxyhexadecanoyl-CoA + NAD ⇌ 3-Oxopalmitoyl-CoA + NADH + H+  (cytosol)

13. (S)-3-Hydroxyhexadecanoyl-CoA hydro-lyase, EC 4.2.1.17, 4.2.1.74
   (S)-3-Hydroxyhexadecanoyl-CoA ⇌ (2E)-Hexadecenoyl-CoA + H2O  (cytosol)

14. Palmitoyl-CoA hydrolase, EC 3.1.2.2, 3.1.2.22
   H2O + Palmitoyl-CoA → CoA + H+ + Palmitate  (cytosol)

Subsystem: Fatty acid elongation